Path2Models BMID000000142210: Cyanoamino acid metabolism
Organism: Pantoea ananatis (strain AJ13355)
10 reactions and 9 genes.
The model assigns no subsystems; reactions are grouped by the KEGG pathway of their KEGG reaction, so a group may be only a fragment of its pathway. Arrows are two-way because the pipeline did not curate directions.

reaction | equation | compartment | EC | gene rule | PMID
5,10-Methylenetetrahydrofolate:glycine hydroxymethyltransferase | (6R)-5,10-methylenetetrahydrofolate + H2O + glycine ⇌ L-serine + (6S)-5,6,7,8-tetrahydrofolate | intracellular | 2.1.2.1 | PAJ_2166 or PAJ_2417 | -
(5-Glutamyl)-peptide:amino-acid 5-glutamyltransferase | H2O + gamma-Glutamyl-beta-cyanoalanine ⇌ H(+) + 3-cyano-L-alaninate + L-glutamate | intracellular | 2.3.2.2 | PAJ_0193 or PAJ_2933 | -
gamma-Glutamyl-beta-aminopropiononitrile amidohydrolase | H2O + gamma-glutamyl-beta-aminopropiononitrile ⇌ β-aminopropionitrile + L-glutamate | intracellular | 2.3.2.2 | PAJ_0193 or PAJ_2933 | -
RXN-5341.c | H2O + linamarin ⇌ beta-D-glucose + 2-hydroxy-2-methylpropanenitrile | intracellular | 3.2.1.21 | PAJ_0567 or PAJ_1285 | -
RXN-9674.c | beta-D-glucose + (2R)-2-hydroxy-2-methylbutanenitrile ⇌ lotaustralin + H2O | intracellular | 3.2.1.21 | PAJ_0567 or PAJ_1285 | -
RXN-9588.c | H2O + dhurrin ⇌ beta-D-glucose + (S)-4-hydroxymandelonitrile | intracellular | 3.2.1.-, 3.2.1.21 | PAJ_0567 or PAJ_1285 | -
amygdalin beta-glucosidase | H2O + (R)-amygdalin ⇌ (R)-prunasin + D-glucopyranose | intracellular | 3.2.1.117, 3.2.1.21 | PAJ_0567 or PAJ_1285 | -
(R)-Prunasin beta-D-glucohydrolase | H2O + (R)-prunasin ⇌ mandelonitrile + D-glucopyranose | intracellular | 3.2.1.118, 3.2.1.21 | PAJ_0567 or PAJ_1285 | -
L-Asparagine amidohydrolase | NH4(+) + L-aspartate(1-) ⇌ L-asparagine zwitterion + H2O | intracellular | 3.5.1.1, 3.5.1.38, 3.5.5.4 | PAJ_1427 or PAJ_0464 or PAJ_2519 | -
L-aspartate:ammonia ligase (AMP-forming) | H(+) + diphosphate(3-) + AMP + L-asparagine zwitterion ⇌ NH4(+) + ATP + L-aspartate(1-) | intracellular | 6.3.1.1, 6.3.5.4 | PAJ_0464 or PAJ_1427 or PAJ_2519 | -